Enterococcus_faeciumNCTC7171_GCF_900447735.1_genome.RAST.mdl (ModelSEED/MicrobiomeNotebooks): D-Glutamine and D-glutamate metabolism
Organism: an organism or community that the file does not name
3 reactions.
The model file names no subsystems; reactions are grouped by the subsystem or pathway that their identifiers have in BiGG, VMH, KEGG or MetaCyc, so a group may be only a fragment of its pathway.

- L-Alanine + UDP-MurNAc + ATP => ADP + H+ + UDP-N-acetylmuramoyl-L-alanine + Phosphate in the cytosol_0. UDP-N-acetylmuramate:L-alanine ligase (ADP-forming) (EC 6.3.2.8), no gene assigned.
- UDP-N-acetylmuramoyl-L-alanine + ATP + D-Glutamate => H+ + Phosphate + UDP-N-acetylmuramoyl-L-alanyl-D-glutamate + ADP in the cytosol_0. UDP-N-acetylmuramoyl-L-alanine:D-glutamate ligase(ADP-forming) (EC 6.3.2.9), no gene assigned.
- L-Glutamate => D-Glutamate in the cytosol_0. glutamate racemase (EC 5.1.1.3), no gene assigned.